Androgen metabolism in Homo sapiens
Subsystem of BtaSBML2964 (kaist-sbml/BtaSBML2964), a genome-scale metabolic model of Homo sapiens. It holds 36 reactions and 22 genes.

- H+ + NADPH + O2 + pregnenolone → 17alpha-hydroxypregnenolone + H2O + NADP+ in the endoplasmic reticulum. MAR01945 (EC 1.14.99.9), encoded by CYP17A1 [LOC132342070].
- 17alpha-hydroxypregnenolone + NADPH + O2 ⇌ acetate + dehydroepiandrosterone + H2O + NADP+ in the endoplasmic reticulum. MAR01960 (EC 1.14.99.-), encoded by BCO2 or CYP17A1 [LOC132342070]. PMID 7578007, 10049998, 7578007, 10049998.
- dehydroepiandrosterone + NAD+ → 5-androstene-3,17-dione + H+ + NADH in the endoplasmic reticulum. dehydroepiandrosterone:NAD+ oxidoreductase (EC 1.1.1.145), encoded by HSD3B1.
- 5-androstene-3,17-dione + H+ + NAD+ → 4-androstene-3,17-dione + NADH in the endoplasmic reticulum. MAR01971 (EC 5.3.3.1), encoded by HSD3B1. PMID 2243100, 9536209.
- 4-androstene-3,17-dione + H+ + NADPH → NADP+ + testosterone in the endoplasmic reticulum. testosterone:NADP+ 17-oxidoreductase (EC 1.1.1.62, 1.1.1.64), encoded by HSD17B7 or HSD17B2 or AKR1C3 or HSD17B8 or HSD17B1 or HSD17B12 or HSD17B6 or HSD17B3 or HSD17B11 or AKR1C3 [LOC132342107] or LOC527068. PMID 10049998.
- H+ + NADPH + testosterone → 5-alpha-dihydrotestosterone + NADP+ in the endoplasmic reticulum. dihydrotestosterone:NADP+ delta4-oxidoreductase (EC 1.3.1.22), encoded by SRD5A3 or SRD5A1 or SRD5A2. PMID 2339109, 1944596, 9208814, 17986282, 9536209.
- 5-alpha-dihydrotestosterone + NADH ⇌ androstenediol + H+ + NAD+ in the endoplasmic reticulum. MAR02024 (EC 1.1.1.145), encoded by HSD3B1. PMID 11134149, 10487690.
- 5-alpha-dihydrotestosterone + H+ + sulfate ⇌ H2O + 5alpha-dihydrotestosterone-sulfate in the endoplasmic reticulum. Steryl-Sulfatase (EC 3.1.6.2), encoded by STS. PMID 11886493.
- 4-androstene-3,17-dione + H+ + NADPH ⇌ 5alpha-androstane-3,17-dione + NADP+ in the endoplasmic reticulum. 5alpha-androstane-3,17-dione:NADP+ delta4-oxidoreductase (EC 1.3.1.22), encoded by SRD5A3 or SRD5A1 or SRD5A2.
- 5alpha-androstane-3,17-dione + H+ + NADH → androsterone + NAD+ in the endoplasmic reticulum. Androsterone:NAD+ oxidoreductase (EC 1.1.1.209, 1.1.1.213, 1.1.1.50), encoded by AKR1C1 [LOC782922] or AKR1C3 [LOC132342107] or AKR1C4.
- androsterone + H+ + sulfate ⇌ H2O + androsterone sulfate in the endoplasmic reticulum. Steryl-Sulfatase (EC 3.1.6.2), encoded by STS. PMID 2969800.
- 5alpha-androstane-3,17-dione + H+ + NADPH → androsterone + NADP+ in the endoplasmic reticulum. Androsterone:NADP+ oxidoreductase (EC 1.1.1.209, 1.1.1.213, 1.1.1.50), encoded by AKR1C1 [LOC782922] or AKR1C3 [LOC132342107] or AKR1C4.
- androsterone sulfate + H2O ⇌ androsterone + H+ + sulfate in the cytosol. MAR02020 (EC 3.1.6.2), encoded by STS. PMID 2969800.
- 5-alpha-dihydrotestosterone + H+ + sulfate ⇌ 5alpha-dihydrotestosterone-sulfate + H2O in the cytosol. MAR02025 (EC 3.1.6.2), encoded by STS. PMID 11886493.
- H+ + NAD+ + androstenediol ⇌ NADH + 5-alpha-dihydrotestosterone in the mitochondria. 3Beta-Hydroxy-Delta5-Steroid Dehydrogenase (EC 1.1.1.145), encoded by HSD3B1. PMID 10487690, 11134149.
- H+ + sulfate + 5-alpha-dihydrotestosterone ⇌ H2O + 5alpha-dihydrotestosterone-sulfate in the lysosome. Steryl-Sulfatase (EC 3.1.6.2), encoded by STS. PMID 11886493.
- H+ + sulfate + androsterone ⇌ H2O + androsterone sulfate in the lysosome. Steryl-Sulfatase (EC 3.1.6.2), encoded by STS. PMID 2969800.
- H+ + NADPH + O2 + pregnenolone → 17alpha-hydroxypregnenolone + H2O + NADP+ in the cytosol. MAR01944 (EC 1.14.99.9), encoded by CYP17A1 [LOC132342070]. PMID 10406467.
- 17alpha-hydroxypregnenolone + 2 H+ + 2 NADPH + O2 → acetaldehyde + dehydroepiandrosterone + 2 H2O + 2 NADP+ in the cytosol. MAR01958 (EC 4.1.2.30), encoded by CYP17A1 [LOC132342070]. PMID 10406467, 9536209.
- dehydroepiandrosterone + NAD+ → 5-androstene-3,17-dione + H+ + NADH in the cytosol. dehydroepiandrosterone:NAD+ oxidoreductase (EC 1.1.1.145), encoded by HSD3B1.
- 5-androstene-3,17-dione + H+ + NAD+ → 4-androstene-3,17-dione + NADH in the cytosol. MAR01970 (EC 5.3.3.1), encoded by HSD3B1. PMID 2243100, 9536209.
- 4-androstene-3,17-dione + H+ + NADPH → NADP+ + testosterone in the cytosol. testosterone:NADP+ 17-oxidoreductase (EC 1.1.1.62, 1.1.1.64), encoded by HSD17B7 or HSD17B2 or AKR1C3 or HSD17B8 or HSD17B1 or HSD17B12 or HSD17B6 or HSD17B3 or HSD17B11 or AKR1C3 [LOC132342107] or LOC527068. PMID 2197970, 8547185, 8075637, 9536209, 10049998.
- H+ + NADPH + testosterone → 5-alpha-dihydrotestosterone + NADP+ in the cytosol. dihydrotestosterone:NADP+ delta4-oxidoreductase (EC 1.3.1.22), encoded by SRD5A3 or SRD5A1 or SRD5A2. PMID 2339109, 1944596, 9208814, 17986282, 9536209.
- 5-alpha-dihydrotestosterone + H+ + NADPH ⇌ 5alpha-androstane-3alpha,17beta-diol + NADP+ in the cytosol. 3beta-Hydroxysteroid:NADP+ oxidoreductase (EC 1.1.1.50), encoded by AKR1C4. PMID 11134149, 10487690.
- 5-alpha-dihydrotestosterone + NADH ⇌ androstenediol + H+ + NAD+ in the cytosol. MAR02022 (EC 1.1.1.145), encoded by HSD3B1. PMID 11134149, 10487690.
- 4-androstene-3,17-dione + H+ + NADPH ⇌ 5alpha-androstane-3,17-dione + NADP+ in the cytosol. 5alpha-androstane-3,17-dione:NADP+ delta4-oxidoreductase (EC 1.3.1.3, 1.3.99.6), encoded by AKR1D1.
- 5alpha-androstane-3,17-dione + H+ + NADH → androsterone + NAD+ in the cytosol. Androsterone:NAD+ oxidoreductase (EC 1.1.1.209, 1.1.1.213, 1.1.1.50), encoded by AKR1C1 [LOC782922] or AKR1C3 [LOC132342107] or AKR1C4.
- 5alpha-androstane-3,17-dione + H+ + NADPH → androsterone + NADP+ in the cytosol. Androsterone:NADP+ oxidoreductase (EC 1.1.1.209, 1.1.1.213, 1.1.1.50), encoded by AKR1C1 [LOC782922] or AKR1C3 [LOC132342107] or AKR1C4.
- dehydroepiandrosterone + PAPS → dehydroepiandrosterone sulfate + H+ + PAP in the cytosol. 3'-phosphoadenylylsulfate:alcohol sulfotransferase (EC 2.8.2.4), encoded by SULT1E1. PMID 7589785, 10049998.
- 17alpha-hydroxypregnenolone + NADPH + O2 → acetate + dehydroepiandrosterone + H2O + NADP+ in the cytosol. MAR01959 (EC 1.14.99.-), encoded by BCO2 or CYP17A1 [LOC132342070]. PMID 7578007, 10049998, 7578007, 10049998.
- 17alpha-hydroxypregnenolone + PAPS → 17alpha-hydroxypregnenolone sulfate + H+ + PAP in the cytosol. MAR01962 (EC 2.8.2.2), encoded by SULT2B1. PMID 1606923, 10049998.
- 17alpha-hydroxypregnenolone sulfate + H2O → 17alpha-hydroxypregnenolone + H+ + sulfate in the cytosol. MAR01963 (EC 3.1.6.2), encoded by STS. PMID 1606923, 10049998.
- 17alpha-hydroxypregnenolone + NAD+ → H+ + NADH + pregn-5-ene-3,20-dione-17-ol in the cytosol. 17alpha-Hydroxypregnenolone:NAD+ 3-oxidoreductase (EC 1.1.1.145), encoded by HSD3B1. PMID 2243100, 2770297, 1944309, 12832414.
- pregn-5-ene-3,20-dione-17-ol → 17alpha-hydroxyprogesterone in the cytosol. MAR01983 (EC 5.3.3.1), encoded by HSD3B1. PMID 2243100.
- PAPS + pregnenolone → H+ + PAP + pregnenolone sulfate in the cytosol. 3'-phosphoadenylyl-sulfate:pregnenolone sulfotransferase (EC 2.8.2.2), encoded by SULT2B1.
- H2O + pregnenolone sulfate → H+ + pregnenolone + sulfate in the cytosol. Pregnenolone-sulfate sulfohydrolase (EC 3.1.6.2), encoded by STS. PMID 10049998, 1606923.

Genes: CYP17A1, SULT2B1, STS, BCO2, HSD3B1, SULT1E1, HSD17B7, HSD17B2, AKR1C3, HSD17B8, HSD17B1, HSD17B12, HSD17B6, HSD17B3, HSD17B11, LOC527068, SRD5A3, SRD5A1, SRD5A2, AKR1C4, AKR1D1, AKR1C1